Corynebacterium_ureicelerivorans (opencobra/cobratoolbox): Glutathione metabolism
Organism: Corynebacterium ureicelerivorans
4 reactions and 6 genes.

reaction | equation | compartment | EC | gene rule | PMID
(5-Glutamyl)-peptide:amino-acid 5-glutamyltransferase | L-3-Cyanoalanine + L-glutamate(1-) + proton <=> gamma-Glutamyl-beta-cyanoalanine + Water | cytosol | - | g.244935.CDS.307 | -
(5-Glutamyl)-peptide:amino-acid 5-glutamyltransferase | L-3-Cyanoalanine + L-glutamate(1-) + 2 proton => gamma-Glutamyl-3-aminopropiononitrile + carbon dioxide + Water | cytosol | - | g.244935.CDS.307 | -
Alanyl Aminopeptidase (Cys-Gly) | L-cysteinylglycine + Water => L-cysteine + Glycine | cytosol | 3.4.11.1, 3.4.11.2, 3.4.11.23 | (g.244935.CDS.973 or g.244935.CDS.1174) or g.244935.CDS.1927 or g.244935.CDS.1733 or g.244935.CDS.1308 | -
Gamma-glutamyltransferase | L-cysteinylglycine + L-glutamate(1-) => Reduced glutathione + Water | cytosol | - | g.244935.CDS.307 | -

Genes: g.244935.CDS.307, g.244935.CDS.973, g.244935.CDS.1174, g.244935.CDS.1927, g.244935.CDS.1733, g.244935.CDS.1308